lane121s003971_bin.1.s (franciscozorrilla/soil_auxo): Pyruvate metabolism
Organism: an organism or community that the file does not name
12 reactions and 10 genes.
The model file names no subsystems; reactions are grouped by the subsystem or pathway that their identifiers have in BiGG, VMH, KEGG or MetaCyc, so a group may be only a fragment of its pathway.

1. Acetate kinase, EC 2.7.2.1, 2.7.2.15
   Acetate + ATP <=> Acetyl phosphate + ADP  (cytosol)
   Genes: NODE_2_length_1518972_cov_103_605725_1443

2. Phosphotransacetylase, EC 2.3.1.8
   Acetyl-CoA + Phosphate <=> Acetyl phosphate + CoA  (cytosol)
   Genes: NODE_3_length_562629_cov_110_301473_435

3. Acetyl-CoA synthetase, EC 6.2.1.1
   Acetate + ATP + CoA => Acetyl-CoA + AMP + Diphosphate  (cytosol)
   Genes: NODE_1_length_1525267_cov_97_535093_197 or NODE_2_length_1518972_cov_103_605725_1470

4. Acetaldehyde dehydrogenase (acetylating), EC 1.2.1.10
   Acetaldehyde + CoA + NAD+ <=> Acetyl-CoA + H+ + NADH  (cytosol)
   Genes: NODE_2_length_1518972_cov_103_605725_491

5. Aldose reductase (acetol)
   Acetol cytosol + H+ + NADPH => (S)-Propane-1,2-diol + NADP+  (cytosol)

6. D-lactate dehydrogenase, EC 1.1.1.28
   D-Lactate + NAD+ <=> H+ + NADH + Pyruvate  (cytosol)

7. Pyruvate formate lyase, EC 2.3.1.54
   CoA + Pyruvate => Acetyl-CoA + Formate  (cytosol)
   Genes: NODE_12_length_89471_cov_102_849207_28

8. Pyruvate flavodoxin oxidoreductase, EC 1.2.7.-, 1.2.7.1
   CoA + Flavodoxin (oxidized) - obsolete + H+ + Pyruvate => Acetyl-CoA + CO2 + Flavodoxin (reduced) - obsolete  (cytosol)

9. Pyruvate decarboxylase, EC 4.1.1.1
   H+ + Pyruvate => Acetaldehyde + CO2  (cytosol)
   Genes: NODE_1_length_1525267_cov_97_535093_113

10. Alcohol dehydrogenase  reverse rxn  acetaldehyde   ethanol, EC 1.1.1.1, 1.1.1.71
   Acetaldehyde + H+ + NADH <=> Ethanol + NAD+  (cytosol)
   Genes: NODE_5_length_181658_cov_106_034018_58

11. Alcohol dehydrogenase (ethanol), EC 1.1.1.1, 1.1.1.71
   Ethanol + NAD+ <=> Acetaldehyde + H+ + NADH  (cytosol)
   Genes: NODE_1_length_1525267_cov_97_535093_470

12. Sodium transport out via ABC system, EC 3.6.3.15, 3.6.3.7
   ATP [cytosol] + H2O [cytosol] + Sodium [cytosol] => ADP [cytosol] + H+ [cytosol] + Sodium [extracellular space] + Phosphate [cytosol]
   Genes: NODE_11_length_89892_cov_100_306296_30

Genes: NODE_2_length_1518972_cov_103_605725_491, NODE_2_length_1518972_cov_103_605725_1443, NODE_1_length_1525267_cov_97_535093_197, NODE_2_length_1518972_cov_103_605725_1470, NODE_5_length_181658_cov_106_034018_58, NODE_1_length_1525267_cov_97_535093_470, NODE_11_length_89892_cov_100_306296_30, NODE_12_length_89471_cov_102_849207_28, NODE_3_length_562629_cov_110_301473_435, NODE_1_length_1525267_cov_97_535093_113